SRR9220159.asm1 (Gibbons-Lab/2021_microbiome_course_data): Threonine and Lysine Metabolism
Organism: an organism or community that the file does not name
18 reactions and 30 genes.
The model file names no subsystems; reactions are grouped by the subsystem or pathway that their identifiers have in BiGG, VMH, KEGG or MetaCyc, so a group may be only a fragment of its pathway.

1. Aminopropanol dehydrogenase reversible, EC 1.1.1.75, 2.3.1.37
   Aminoacetone + H+ + NADH <=> 1-Aminopropan-2-ol + NAD+  (cytosol)
   Genes: k141_235_95

2. Aspartate kinase, EC 2.7.2.4
   L-Aspartate + ATP <=> 4-Phospho-L-aspartate + ADP  (cytosol)
   Genes: k141_140_103 or k141_235_90 or k141_253_68

3. Aspartate-semialdehyde dehydrogenase, EC 1.2.1.11
   L-Aspartate 4-semialdehyde + NADP+ + Phosphate <=> 4-Phospho-L-aspartate + H+ + NADPH  (cytosol)
   Genes: k141_201_38 or k141_263_49

4. L-allo-threonine dehydrogenase, EC 1.1.1.381
   L-Allo-threonine + NADP+ <=> L-2-Amino-3-oxobutanoate + H+ + NADPH  (cytosol)
   Genes: k141_21_36

5. Homoserine dehydrogenase (NADPH), EC 1.1.1.3
   L-Homoserine + NADP+ <=> L-Aspartate 4-semialdehyde + H+ + NADPH  (cytosol)
   Genes: k141_235_90 or k141_253_68

6. Dihydrodipicolinate synthase
   L-Aspartate 4-semialdehyde + Pyruvate => 2,3-Dihydrodipicolinate + 2 H2O + H+  (cytosol)
   Genes: k141_42_35

7. Dihydrodipicolinate reductase (NADPH), EC 1.3.1.26
   2,3-Dihydrodipicolinate + H+ + NADPH => NADP+ + 2,3,4,5-Tetrahydrodipicolinate  (cytosol)
   Genes: k141_253_97

8. Tetrahydrodipicolinate succinylase, EC 2.3.1.117
   H2O + Succinyl-CoA + 2,3,4,5-Tetrahydrodipicolinate => CoA + N-Succinyl-2-L-amino-6-oxoheptanedioate  (cytosol)
   Genes: k141_253_228 or k141_60_39

9. Succinyldiaminopimelate transaminase, EC 2.6.1.17
   2-Oxoglutarate + N-Succinyl-LL-2,6-diaminoheptanedioate <=> L-Glutamate + N-Succinyl-2-L-amino-6-oxoheptanedioate  (cytosol)
   Genes: k141_106_20 or k141_169_45 or k141_211_6 or k141_212_14 or k141_24_68 or k141_258_49 or k141_41_14

10. Homoserine kinase, EC 2.7.1.39
   ATP + L-Homoserine => ADP + H+ + O-Phospho-L-homoserine  (cytosol)
   Genes: k141_253_69

11. Threonine synthase, EC 4.2.3.1
   H2O + O-Phospho-L-homoserine => Phosphate + L-Threonine  (cytosol)
   Genes: k141_253_70

12. Threonine aldolase, EC 4.1.2.48, 4.1.2.5
   L-Threonine => Acetaldehyde + Glycine  (cytosol)
   Genes: k141_126_3 or k141_71_54

13. Phospho-L-threonine phosphatase (periplasmic), EC 3.1.3
   H2O + L-Threonine O-3-phosphate => Phosphate + L-Threonine  (periplasm)
   Genes: k141_140_68 or k141_60_112

14. Succinyl-diaminopimelate desuccinylase, EC 3.5.1.18
   H2O + N-Succinyl-LL-2,6-diaminoheptanedioate => LL-2,6-Diaminoheptanedioate + Succinate  (cytosol)
   Genes: k141_206_99 or k141_42_43

15. Diaminopimelate epimerase, EC 5.1.1.7
   LL-2,6-Diaminoheptanedioate <=> Meso-2,6-Diaminoheptanedioate  (cytosol)
   Genes: k141_113_42

16. Diaminopimelate decarboxylase, EC 4.1.1.20
   Meso-2,6-Diaminoheptanedioate + H+ => CO2 + L-Lysine  (cytosol)
   Genes: k141_215_16

17. Lysine decarboxylase, EC 4.1.1.18
   H+ + L-Lysine => 1,5-Diaminopentane + CO2  (cytosol)
   Genes: k141_140_4 or k141_253_249

18. L-allo-Threonine Aldolase
   L-Allo-threonine => Acetaldehyde + Glycine  (cytosol)
   Genes: k141_126_3 or k141_71_54